One subsystem of Model Exported from COBRA Toolbox (emilpaulitz/PCM), a genome-scale metabolic model of Arabidopsis thaliana: 3 reactions and 10 genes.

- Cysteine + Hydrogen cyanide <-> H+, proton + Hydrosulfide + 3-Cyano-L-alanine in the chloroplast. L-cysteine hydrogen-sulfide-lyase (adding HCN) (EC 4.4.1.9), encoded by Potri.002G160800 or Potri.014G086300. Evidence and GPR from Uniprot or BRENDA
- H2O, water + 3-Cyano-L-alanine -> L-Asparagine in the chloroplast. L-asparagine hydro-lyase (3-cyanoalanine-forming) (EC 3.5.5.4, 4.2.1.65), encoded by Potri.004G199600 or Potri.006G207700 or Potri.009G161001 or Potri.016G074200. Evidence and GPR from Uniprot or BRENDA
- H2O, water + L-Asparagine -> Ammonia + Aspartate in the chloroplast. L-asparagine amidohydrolase (EC 3.5.1.1, 3.5.1.38, 3.5.5.4), encoded by Potri.004G199600 or Potri.006G207700 or Potri.009G161001 or Potri.016G074200 or Potri.002G122900 or Potri.014G080600 or Potri.012G063400 or Potri.014G022900. Evidence and GPR from Uniprot or BRENDA

Subsystem: Cyanoamino acid metabolism